ppGpp biosynthesis in an organism or community that the file does not name
Subsystem of filtered-Reactions.tbl (DriesClose/Validation-PaRMMoSaHN), a genome-scale metabolic model of an organism or community that the file does not name. It holds 15 reactions and 3 genes.

1. ATP:2'-deoxy-5-hydroxymethylcytidine-5'-diphosphate phosphotransferase, EC 2.7.4.6
   ATP + 2'-Deoxy-5-hydroxymethylcytidine-5'-diphosphate <=> ADP + 2'-Deoxy-5-hydroxymethylcytidine-5'-triphosphate  (cytosol)
   Genes: KMAKEL_14685

2. ATP:UDP phosphotransferase, EC 2.7.4.6
   ATP + UDP <=> ADP + UTP  (cytosol)
   Genes: KMAKEL_14685

3. ATP:GDP phosphotransferase, EC 2.7.4.6
   ATP + GDP <=> ADP + GTP  (cytosol)
   Genes: KMAKEL_14685

4. ATP:nucleoside-diphosphate phosphotransferase, EC 2.7.4.6
   ATP + NDP <=> ADP + NTP  (cytosol)
   Genes: KMAKEL_14685

5. ATP:GTP 3'-diphosphotransferase, EC 2.7.6.5
   ATP + GTP => 2 H+ + AMP + Guanosine 5'-triphosphate,3'-diphosphate  (cytosol)
   Genes: KMAKEL_17285 or KMAKEL_20685

6. ATP:CDP phosphotransferase, EC 2.7.4.6
   ATP + CDP <=> ADP + CTP  (cytosol)
   Genes: KMAKEL_14685

7. ATP:IDP phosphotransferase, EC 2.7.4.6
   ATP + IDP <=> ADP + ITP  (cytosol)
   Genes: KMAKEL_14685

8. ATP:dADP phosphotransferase, EC 2.7.4.6
   ATP + dADP <=> ADP + dATP  (cytosol)
   Genes: KMAKEL_14685

9. ATP:dGDP phosphotransferase, EC 2.7.4.6
   ATP + dGDP <=> ADP + dGTP  (cytosol)
   Genes: KMAKEL_14685

10. ATP:dTDP phosphotransferase, EC 2.7.4.6
   ATP + dTDP <=> ADP + TTP  (cytosol)
   Genes: KMAKEL_14685

11. ATP:dCDP phosphotransferase, EC 2.7.4.6
   ATP + dCDP <=> ADP + dCTP  (cytosol)
   Genes: KMAKEL_14685

12. ATP:dUDP phosphotransferase, EC 2.7.4.6
   ATP + dUDP <=> ADP + dUTP  (cytosol)
   Genes: KMAKEL_14685

13. ATP:dIDP phosphotransferase, EC 2.7.4.6
   ATP + dIDP <=> ADP + dITP  (cytosol)
   Genes: KMAKEL_14685

14. GDP diphosphokinase, EC 2.7.6.5
   ATP + GDP => 2 H+ + AMP + Guanosine 3',5'-bis(diphosphate)  (cytosol)
   Genes: KMAKEL_17285 or KMAKEL_20685

15. guanosine-3',5'-bis(diphosphate) 3'-diphosphohydrolase, EC 3.1.7.2
   H2O + Guanosine 3',5'-bis(diphosphate) => PPi + GDP  (cytosol)
   Genes: KMAKEL_17285